A KEGG organism pathway
Organism: Acidithiobacillus caldus SM-1 (Prokaryotes > Bacteria > other Pseudomonadota > Acidithiobacillus)
Derived from the reference map by orthology, which does not show that the pathway is active here.

## Reactions
  Acetyl-CoA => Malonyl-CoA. ATP + Acetyl-CoA + HCO3- <=> ADP + Orthophosphate + Malonyl-CoA (R00742, EC 6.4.1.2). Catalysed by acetyl-CoA carboxylase, biotin carboxylase subunit: Atc_2872; acetyl-CoA carboxylase carboxyl transferase subunit alpha: Atc_0859; acetyl-CoA carboxylase carboxyl transferase subunit beta: Atc_2170; acetyl-CoA carboxylase biotin carboxyl carrier protein: Atc_2873.
  Fumarate <=> (S)-Malate. (S)-Malate <=> Fumarate + H2O (R01082, EC 4.2.1.2). Catalysed by fumarate hydratase, class II: Atc_0409.
  Pyruvate => Phosphoenolpyruvate. ATP + Pyruvate + H2O <=> AMP + Phosphoenolpyruvate + Orthophosphate (R00199, EC 2.7.9.2). Catalysed by pyruvate, water dikinase: Atc_1330.
  Phosphoenolpyruvate => Oxaloacetate. Orthophosphate + Oxaloacetate <=> H2O + Phosphoenolpyruvate + CO2 (R00345, EC 4.1.1.31). Catalysed by phosphoenolpyruvate carboxylase: Atc_1791.
  Succinate => Succinyl-CoA. ATP + Succinate + CoA <=> ADP + Orthophosphate + Succinyl-CoA (R00405, EC 6.2.1.5). Catalysed by succinyl-CoA synthetase alpha subunit: Atc_2437; succinyl-CoA synthetase beta subunit: Atc_2439.
  2-Oxoglutarate => Isocitrate. Isocitrate + NADP+ <=> 2-Oxoglutarate + CO2 + NADPH + H+ (R00267, EC 1.1.1.42). Catalysed by isocitrate dehydrogenase: Atc_2440.
  Isocitrate => cis-Aconitate. Isocitrate <=> cis-Aconitate + H2O (R01900, EC 4.2.1.3). Catalysed by aconitate hydratase: Atc_2441.
  cis-Aconitate => Citrate. Citrate <=> cis-Aconitate + H2O (R01325, EC 4.2.1.3). Catalysed by aconitate hydratase: Atc_2441.
  10-Formyltetrahydrofolate => 5,10-Methenyltetrahydrofolate. 5,10-Methenyltetrahydrofolate + H2O <=> 10-Formyltetrahydrofolate + H+ (R01655, EC 3.5.4.9). Catalysed by methylenetetrahydrofolate dehydrogenase (NADP+) / methenyltetrahydrofolate cyclohydrolase: Atc_2145.
  5,10-Methenyltetrahydrofolate => 5,10-Methylenetetrahydrofolate. 5,10-Methylenetetrahydrofolate + NADP+ <=> 5,10-Methenyltetrahydrofolate + NADPH (R01220, EC 1.5.1.5). Catalysed by methylenetetrahydrofolate dehydrogenase (NADP+) / methenyltetrahydrofolate cyclohydrolase: Atc_2145.
  5,10-Methylenetetrahydrofolate => 5-Methyltetrahydrofolate. 5-Methyltetrahydrofolate + NAD+ <=> 5,10-Methylenetetrahydrofolate + NADH + H+ (R07168, EC 1.5.1.54). Catalysed by methylenetetrahydrofolate reductase (NADH): Atc_0335.
  Acetyl phosphate <=> Acetate. ATP + Acetate <=> ADP + Acetyl phosphate (R00315, EC 2.7.2.1). Catalysed by acetate kinase: Atc_1324.
  Acetate => Acetyl-CoA. ATP + Acetate + CoA <=> AMP + Diphosphate + Acetyl-CoA (R00235, EC 6.2.1.1). Catalysed by acetyl-CoA synthetase: Atc_1528.

Name of this pathway: Carbon fixation pathways in prokaryotes - Acidithiobacillus caldus SM-1
KEGG pathway acu00720
Class: Metabolism > Energy metabolism
